One subsystem of 657316.3 (emmamglass/PATHGENN), a genome-scale metabolic model of Megamonas hypermegale ART12/1: 9 reactions and 17 genes.
The model file names no subsystems; reactions are grouped by the subsystem or pathway that their identifiers have in BiGG, VMH, KEGG or MetaCyc, so a group may be only a fragment of its pathway.
Gene identifiers with a prefix, such as lpk:LACPI_1094, appear to be sequence matches in KEGG and can belong to other species.

- Succinate + Q <-> QH2 + Fumarate in the cytosol. Complex_II (EC 1.3.5.1), encoded by lpk:LACPI_1094 or cace:CACET_c08130 or mfun:GXM21_09210 or mhg:MHY_23040 or mfun:GXM21_09205 or mhg:MHY_23060.
- L-Malate <-> H2O + Fumarate in the cytosol. Fumarate Hydratase (EC 4.2.1.2), encoded by mhg:MHY_23030 or mhg:MHY_23020.
- ATP + Pyruvate + H2CO3 -> Oxaloacetate + ADP + Phosphate + H+ in the cytosol. Pyruvic Carboxylase (EC 6.4.1.1), encoded by ppac:PAP_03770.
- NAD + L-Malate <-> NADH + Oxaloacetate + H+ in the cytosol. Malate Dehydrogenase (Nad) (EC 1.1.1.299, 1.1.1.37), encoded by mhg:MHY_19490.
- H2O + Acetyl-CoA + Oxaloacetate -> Citrate + CoA + H+ in the cytosol. Citrate Synthase (EC 2.3.3.1, 2.3.3.16, 2.3.3.3), encoded by mhg:MHY_29140 or mfun:GXM21_00695.
- Citrate <-> H2O + cis-Aconitate in the cytosol. Aconitate Hydratase (EC 4.2.1.3, 4.2.1.4), encoded by mfun:GXM21_00700 or mhg:MHY_29120.
- cis-Aconitate + H2O <-> Isocitrate in the cytosol. Aconitate Hydratase, Cytoplasmic, Putative / Citrate Hydro-Lyase/Aconitase, Putative (EC 4.2.1.3), encoded by mfun:GXM21_00700 or mhg:MHY_29120.
- Isocitrate + NAD -> NADH + CO2 + 2-Oxoglutarate in the cytosol. Isocitrate dehydrogenase (NAD+) (EC 1.1.1.286, 1.1.1.41), encoded by mhg:MHY_29150.
- ATP + CoA + Succinate <-> ADP + Phosphate + Succinyl-CoA in the cytosol. Succinate Thiokinase (EC 6.2.1.5), encoded by mfun:GXM21_10650 or mfun:GXM21_10645.

Subsystem: Citrate cycle (TCA cycle)